AGORA2 Salmonella enterica subsp enterica serovar Montevideo str 4441 H: Methionine and cysteine metabolism
Organism: Salmonella enterica subsp enterica serovar Montevideo str 4441 H
29 reactions and 38 genes.

1. Methyltransferase (5MTHCYST), EC 2.1.1.-
   5 Methyltetrahydropteroyltri L glutamate + S-Adenosyl-L-homocysteine + proton <=> S-Adenosyl-L-methionine + Tetrahydropteroyltri L glutamate  (cytosol)
   Genes: WP_000154178.1 or SEEM41H_RS19665

2. S-adenosyl-L-methionine:S-adenosyl-L-methionine 3-amino-3-carboxypropyltransferase (AMTH3A3CPT)
   3 S-Adenosyl-L-methionine <=> 3 5-Methylthioadenosine + 4 proton + Nicotianamine  (cytosol)
   Genes: SEEM41H_RS15375 or WP_001543196.1

3. Adenosylhomocysteinase (AHC), EC 3.3.1.1
   S-Adenosyl-L-homocysteine + Water <=> Adenosine + L-homocysteine  (cytosol)
   Genes: WP_001007171.1

4. Cystathionine Beta-Synthase (CYSTS), EC 4.2.1.22
   L-homocysteine + L-serine => L-cystathionine + Water  (cytosol)
   Genes: 766761.3.3109_7.peg or 766761.3.3120_5.peg or 766761.3.4402_7.peg

5. cystathionine b-lyase (CYSTL), EC 4.4.1.8
   L-cystathionine + Water => L-homocysteine + Ammonium + Pyruvate  (cytosol)
   Genes: WP_000130270.1 or SEEM41H_RS06160

6. Methionine Synthase (METS), EC 2.1.1.13
   5-Methyltetrahydrofolate + L-homocysteine => proton + L-methionine + 5,6,7,8-Tetrahydrofolate  (cytosol)
   Genes: 766761.3.1548.peg

7. Methionine Adenosyltransferase (METAT), EC 2.5.1.6
   ATP + Water + L-methionine => S-Adenosyl-L-methionine + hydrogenphosphate + Diphosphate  (cytosol)
   Genes: SEEM41H_RS06540

8. methionine g lyase (METGL), EC 4.4.1.11
   Water + L-methionine => 2-Oxobutanoate + Methanethiol + Ammonium  (cytosol)
   Genes: SEEM41H_RS13065

9. O-succinylhomoserine lyase (elimination), reversible (SHSL4r), EC 4.2.99.9
   Water + O-Succinyl-L-homoserine <=> 2-Oxobutanoate + proton + Ammonium + Succinate  (cytosol)
   Genes: SEEM41H_RS20855 or WP_000197211.1 or SEEM41H_RS22005

10. O-succinylhomoserine lyase reversible (SHSL1r), EC 4.2.99.9
   L-cysteine + O-Succinyl-L-homoserine <=> L-cystathionine + proton + Succinate  (cytosol)
   Genes: SEEM41H_RS22005 or WP_000197211.1 or SEEM41H_RS20855

11. L-methionine methanethiol-lyase (METML)
   L-methionine <=> 2-Aminobut-2-enoate + Methanethiol  (cytosol)
   Genes: SEEM41H_RS13065

12. L-methionine-S-oxide reductase, reversible (METSOXR1r), EC 1.8.4.13, 1.8.4.14
   L-Methionine Sulfoxide + Reduced thioredoxin <=> Water + L-methionine + Oxidized thioredoxin  (cytosol)
   Genes: SEEM41H_RS08745

13. cysteine synthase (Thiosulfate) (CYSS3r), EC 2.5.1.47
   O-Acetyl-L-serine + Reduced thioredoxin + thiosulfate(2-) <=> Acetate + L-cysteine + proton + Sulfite + Oxidized thioredoxin  (cytosol)
   Genes: SEEM41H_RS15375 or WP_001543196.1

14. Cysteine Desulfhydrase (CYSDS), EC 4.4.1.1
   L-cysteine + Water => Hydrogen sulfide + Ammonium + Pyruvate  (cytosol)
   Genes: WP_000130270.1 or SEEM41H_RS06160

15. cysteine synthase (CYSS), EC 2.5.1.47
   O-Acetyl-L-serine + Hydrogen sulfide => Acetate + L-cysteine + proton  (cytosol)
   Genes: 766761.3.3109_7.peg or 766761.3.3120_5.peg or 766761.3.4402_7.peg

16. Cysteine Transaminase (CYSTA), EC 2.6.1.1, 2.6.1.3
   2-Oxoglutarate + L-cysteine <=> L-glutamate + 3-mercaptopyruvate  (cytosol)
   Genes: WP_000612080.1

17. 2-keto-4-methylthiobutyrate transamination (UNK3), EC 2.6.1.5, 2.6.1.57
   2-keto-4-methylthiobutyrate + L-glutamate => 2-Oxoglutarate + L-methionine  (cytosol)
   Genes: SEEM41H_RS17135

18. 3-Mercaptopyruvate:Cyanide Sulfurtransferase (HMR_6515), EC 2.8.1.2
   3-mercaptopyruvate + Sulfite => Pyruvate + thiosulfate(2-)  (cytosol)
   Genes: SEEM41H_RS12310 or WP_000090727.1

19. 3-sulfolactate bisulfite-lyase (SLBSL)
   3-Sulfolactate <=> proton + Pyruvate + Sulfite  (cytosol)
   Genes: WP_001237787.1 or SEEM41H_RS15555

20. 3-Mercaptolactate:NAD+ Oxidoreductase (MCLOR), EC 1.1.1.27
   3-Mercaptolactate + Nicotinamide adenine dinucleotide <=> proton + 3-mercaptopyruvate + Nicotinamide adenine dinucleotide - reduced  (cytosol)
   Genes: SEEM41H_RS14550

21. 3-Mercaptopyruvate Sulfurtransferase (MCPST), EC 2.8.1.2
   hydrogen cyanide + 3-mercaptopyruvate => proton + Pyruvate + thiocyanate  (cytosol)
   Genes: SEEM41H_RS12310 or WP_000090727.1

22. O-Acetyl-L-homoserine succinate-lyase (adding cysteine) (METB1), EC 2.5.1.48
   O-Acetyl-L-homoserine + L-cysteine => Acetate + L-cystathionine + proton  (cytosol)
   Genes: 766761.3.4217.peg

23. 5 methyltetrahydropteroyltriglutamate homocysteine S methyltransferase (MTHPTGHM), EC 2.1.1.14
   5 Methyltetrahydropteroyltri L glutamate + L-homocysteine => L-methionine + Tetrahydropteroyltri L glutamate  (cytosol)
   Genes: 766761.3.3986_18.peg

24. S-adenosylhomocysteine nucleosidase reversible (AHCYSNS_r), EC 3.2.2.9
   S-Adenosyl-L-homocysteine + Water <=> Adenine + S-Ribosyl-L-homocysteine  (cytosol)
   Genes: SEEM41H_RS19285 and SEEM41H_RS19285

25. S-ribosylhomocysteine cleavage enzyme (RHCCE), EC 4.4.1.21
   S-Ribosyl-L-homocysteine => 4,5-dihydroxy-2,3-pentanedione + L-homocysteine  (cytosol)
   Genes: SEEM41H_RS19860 or WP_001130194.1

26. homoserine O-succinyltransferase (HSST), EC 2.3.1.46
   L-homoserine + Succinyl-CoA => Coenzyme A + O-Succinyl-L-homoserine  (cytosol)
   Genes: 766761.3.1540.peg

27. RE3009C
   Phosphoadenosine phosphosulfate + Reduced thioredoxin => 2 proton + adenosine 3,5-bismonophosphate(4-) + Sulfite + Oxidized thioredoxin  (cytosol)
   Genes: (SEEM41H_RS12780 and unknown gene) or WP_000534684.1

28. Serine acetyltransferase (EC 2.3.1.30) (SERATi)
   Acetyl-CoA + L-serine => O-Acetyl-L-serine + Coenzyme A  (cytosol)
   Genes: 766761.3.2951_1.peg

29. L-Serine Ammonia-Lyase Ec:4.3.1.17 (r0060)
   L-serine => Ammonium + Pyruvate  (cytosol)
   Genes: WP_000622086.1 or ((SEEM41H_RS01770 or SEEM41H_RS13745 or SEEM41H_RS00125 or SEEM41H_RS05755) and (SEEM41H_RS00125 or SEEM41H_RS01770 or SEEM41H_RS13745 or SEEM41H_RS05755))